Nitrotoluene degradation in Veillonella tobetsuensis
Subsystem of 1110546.19 (emmamglass/ProbioticsAndWomensHealth), a genome-scale metabolic model of Veillonella tobetsuensis. It holds 3 reactions and 1 gene.
The model file names no subsystems; reactions are grouped by the subsystem or pathway that their identifiers have in BiGG, VMH, KEGG or MetaCyc, so a group may be only a fragment of its pathway.
Gene identifiers with a prefix, such as mrs:Murru_2698, appear to be sequence matches in KEGG and can belong to other species.

- Trinitrotoluene + 2 NADPH + 2 H+ ⇌ 4-Hydroxylamino-2,6-dinitrotoluene + H2O + 2 NADP in the cytosol. rxn07804 (EC 1.-.-.-), encoded by mrs:Murru_2698.
- 2 NADH + 2 H+ + Trinitrotoluene ⇌ H2O + 2 NAD + 4-Hydroxylamino-2,6-dinitrotoluene in the cytosol. rxn07807 (EC 1.-.-.-), encoded by mrs:Murru_2698.
- 2 NADH + 2 H+ + Trinitrotoluene ⇌ 2-Hydroxylamino-4,6-dinitrotoluene + H2O + 2 NAD in the cytosol. rxn07832 (EC 1.-.-.-), encoded by mrs:Murru_2698.